methylaspartate cycle in an organism or community that the file does not name
Subsystem of ER (cumbof/muODE), a genome-scale metabolic model of an organism or community that the file does not name. It holds 20 reactions and 5 genes.

reaction | equation | compartment | EC | gene rule | PMID
rxn00182_c0: L-Glutamate:NAD+ oxidoreductase (deaminating) | H2O + NAD + L-Glutamate <=> H+ + NH3 + 2-Oxoglutarate + NADH | cytosol | 1.4.1.3 | CP001107_1_2781 | -
rxn00256_c0: acetyl-CoA:oxaloacetate C-acetyltransferase (thioester-hydrolysing) | H2O + Acetyl-CoA + Oxaloacetate => H+ + CoA + Citrate | cytosol | 2.3.3.3, 2.3.3.16, 2.3.3.1 | CP001107_1_1743 | -
rxn00973_c0: citrate hydroxymutase | Citrate <=> Isocitrate | cytosol | 4.2.1.3 | CP001107_1_17 | -
rxn00198_c0: Isocitrate:NADP+ oxidoreductase (decarboxylating) | NADP + Isocitrate => CO2 + NADPH + 2-Oxoglutarate | cytosol | 1.1.1.42 | CP001107_1_1741 | -
rxn01387_c0: Isocitrate:NADP+ oxidoreductase (decarboxylating) | NADP + Isocitrate <=> H+ + NADPH + Oxalosuccinate | cytosol | 1.1.1.42 | CP001107_1_1741 | -
rxn00199_c0: oxalosuccinate carboxy-lyase (2-oxoglutarate-forming) | H+ + Oxalosuccinate => CO2 + 2-Oxoglutarate | cytosol | 1.1.1.42 | CP001107_1_1741 | -
rxn15278_c0: Isocitrate:NADP+ oxidoreductase | NADP + D-threo-Isocitric acid <=> H+ + NADPH + Oxalosuccinate | cytosol | 1.1.1.42 | CP001107_1_1741 | -
rxn15279_c0: Isocitrate:NADP+ oxidoreductase | NADP + D-erythro-Isocitric acid <=> H+ + NADPH + Oxalosuccinate | cytosol | 1.1.1.42 | CP001107_1_1741 | -
rxn01388_c0: isocitrate hydro-lyase (cis-aconitate-forming) | Isocitrate <=> H2O + cis-Aconitate | cytosol | 4.2.1.3 | CP001107_1_17 | -
rxn00974_c0: citrate hydro-lyase (cis-aconitate-forming) | Citrate <=> H2O + cis-Aconitate | cytosol | 4.2.1.3 | CP001107_1_17 | -
rxn15280_c0: isocitrate hydro-lyase (cis-aconitate-forming) | D-threo-Isocitric acid <=> H2O + cis-Aconitate | cytosol | 4.2.1.3 | CP001107_1_17 | -
rxn15281_c0: isocitrate hydro-lyase (cis-aconitate-forming) | D-erythro-Isocitric acid <=> H2O + cis-Aconitate | cytosol | 4.2.1.3 | CP001107_1_17 | -
rxn15171_c0: citrate hydroxymutase | Citrate <=> D-threo-Isocitric acid | cytosol | 4.2.1.3 | CP001107_1_17 | -
rxn15022_c0: Isocitrate:NADP+ oxidoreductase (decarboxylating) | NADP + D-threo-Isocitric acid => CO2 + NADPH + 2-Oxoglutarate | cytosol | 1.1.1.42 | CP001107_1_1741 | -
rxn15172_c0: citrate hydroxymutase | Citrate <=> D-erythro-Isocitric acid | cytosol | 4.2.1.3 | CP001107_1_17 | -
rxn15023_c0: Isocitrate:NADP+ oxidoreductase (decarboxylating) | NADP + D-erythro-Isocitric acid => CO2 + NADPH + 2-Oxoglutarate | cytosol | 1.1.1.42 | CP001107_1_1741 | -
rxn00285_c0: Succinate:CoA ligase (ADP-forming) | ATP + CoA + Succinate <=> Phosphate + ADP + Succinyl-CoA | cytosol | 6.2.1.5 | - | -
rxn01355_c0: Propanoyl-CoA:carbon-dioxide ligase (ADP-forming) | ATP + H2CO3 + Propionyl-CoA => Phosphate + H+ + ADP + D-methylmalonyl-CoA | cytosol | 6.4.1.3 | CP001107_1_1414 | -
rxn01731_c0: Itaconate:CoA ligase (ADP-forming) | H+ + ATP + CoA + Itaconate <=> Phosphate + ADP + Itaconyl-CoA | cytosol | 6.2.1.5 | - | -
rxn14157_c0: butanoyl-CoA:carbon-dioxide ligase (ADP-forming) | 4 H+ + ATP + H2CO3 + Butyryl-CoA => Phosphate + ADP + Ethylmalonyl-CoA | cytosol | 6.4.1.3 | CP001107_1_1414 | -